BAI-PWY in Serinicoccus marinus
Subsystem of Serinicoccus-marinus (paromita98/RECONSTRUCTION-OF-GENOME-SCALE-METABOLIC-MODEL), a genome-scale metabolic model of Serinicoccus marinus. It holds 8 reactions and 2 genes.

1. 3alpha-Hydroxy-5beta-cholanate:NAD+ oxidoreductase (rxn02890_c0), EC 1.1.1.52
   NAD + Lithocholate ⇌ H+ + NADH + 3-Oxo-5beta-cholanate  (cytosol)

2. BAI3OXO-OXRED-RXN (rxn19220_c0), EC 1.3.1.115
   NAD + 3-dehydrocholoyl-CoA → H+ + NADH + 3-dehydro-delta4-choloyl-CoA  (cytosol)
   Genes: NZ_CP043808_1_3312631_3314586 or NZ_CP043808_1_3340672_3342270

3. 3,7,12-trioxo-5beta-cholanate dehydrogenase (rxn21854_c0), EC 1.1.1.52
   NAD + Cholate ⇌ H+ + NADH + (5beta,7alpha,12alpha)-7,12-dihydroxy-3-oxocholan-24-oate  (cytosol)

4. 3-dehydro-bile acid Δ4,6-reductase (rxn41554_c0), EC 1.3.1.116
   H+ + NADH + 12alpha-Hydroxy-3-oxochola-4,6-dienoate → NAD + 12-alpha-hydroxy-3 oxochol-4-enoate  (cytosol)
   Genes: NZ_CP043808_1_3312631_3314586

5. 3-oxocholoyl-CoA 4-desaturase (rxn41945_c0), EC 1.3.1.115
   NAD + 3-dehydrochenodeoxycholoyl-CoA ⇌ H+ + NADH + 7alpha-hydroxy-3-oxochol-4-en-24-oyl-CoA  (cytosol)
   Genes: NZ_CP043808_1_3312631_3314586 or NZ_CP043808_1_3340672_3342270

6. 3alpha-hydroxycholanate dehydrogenase (NAD+) utilizing DCA (rxn45097_c0), EC 1.1.1.52
   NAD + Deoxycholate ⇌ H+ + NADH + (5beta,12alpha)-12-hydroxy-3-oxocholan-24-oate  (cytosol)

7. 3-alpha hydroxysteroid dehydrogenase, NAD+ dependent (rxn90075_c0), EC 1.1.1.52
   NAD [cytosol] + Cholate [extracellular space] ⇌ H+ [cytosol] + NADH [cytosol] + (5beta,7alpha,12alpha)-7,12-dihydroxy-3-oxocholan-24-oate [extracellular space]

8. 3-dehydro-bile acid Δ4,6-reductase (rxn90081_c0), EC 1.3.1.116
   H+ + NADH + 3-oxochol-4,6-dienoate-c0 → NAD + 3-oxochol-4-en-24-oate-c0  (cytosol)
   Genes: NZ_CP043808_1_3312631_3314586

Genes: NZ_CP043808_1_3312631_3314586, NZ_CP043808_1_3340672_3342270